A KEGG organism pathway
Organism: Prosthecochloris sp. SCSIO W1103 (Prokaryotes > Bacteria > Chlorobiota > Prosthecochloris)
Derived from the reference map by orthology, which does not show that the pathway is active here.
Only part of this genome's gene assignments is listed here.

Reactions:
L-Tyrosine <=> 3-(4-Hydroxyphenyl)pyruvate. L-Tyrosine + 2-Oxoglutarate <=> 3-(4-Hydroxyphenyl)pyruvate + L-Glutamate (R00734, EC 2.6.1.1, 2.6.1.9). Catalysed by aspartate aminotransferase: OO005_07215; histidinol-phosphate aminotransferase: cobD (OO005_06615), hisC (OO005_07310).
Prephenate => 3-(4-Hydroxyphenyl)pyruvate. Prephenate + NAD+ <=> 3-(4-Hydroxyphenyl)pyruvate + CO2 + NADH + H+ (R01728, EC 1.3.1.12). Catalysed by prephenate dehydrogenase: OO005_00965.

This pathway is Novobiocin biosynthesis - Prosthecochloris sp. SCSIO W1103.
KEGG pathway proi00401
Class: Metabolism > Biosynthesis of other secondary metabolites
